B_animalis_subsp_lactis_BI_07 (behzadk/ParaGEM): Butanoate metabolism
Organism: an organism or community that the file does not name
3 reactions and 2 genes.
The model file names no subsystems; reactions are grouped by the subsystem or pathway that their identifiers have in BiGG, VMH, KEGG or MetaCyc, so a group may be only a fragment of its pathway.

1. Acetoin dehydrogenase, EC 1.1.1.303
   Nicotinamide adenine dinucleotide + R Acetoin => H+ + Nicotinamide adenine dinucleotide - reduced + Diacetyl  (cytosol)
   Genes: AFJ18048_1

2. Acetoin dehydrogenase
   Nicotinamide adenine dinucleotide phosphate + R Acetoin => H+ + Nicotinamide adenine dinucleotide phosphate - reduced + Diacetyl  (cytosol)
   Genes: AFJ18048_1

3. HCO3 equilibration reaction, EC 4.2.1.1
   CO2 + H2O <=> H+ + Bicarbonate  (cytosol)
   Genes: AFJ17375_1 (can also be spontaneous)

Genes: AFJ18048_1, AFJ17375_1